Cardiolipin Biosynthesis CL(14:0/18:2(9Z,12Z)/16:1(9Z)/16:1(9Z)) (SMP0201126, PW202819)

Organism: Homo sapiens
Category: Metabolic

Reactions among these elements
1. Dihydroxyacetone phosphate + NADH => Glycerol 3-phosphate + NAD; catalyst: Glycerol-3-phosphate dehydrogenase [NAD(+)], cytoplasmic (GPD1)
2. CDP-DG(14:0/18:2(9Z,12Z)) + Glycerol 3-phosphate => PGP(14:0/18:2(9Z,12Z)) + Cytidine monophosphate; catalyst: CDP-diacylglycerol--glycerol-3-phosphate 3-phosphatidyltransferase, mitochondrial
3. Tetradecanoyl-CoA  + Glycerol 3-phosphate => Coenzyme A + LysoPA(14:0/0:0); catalyst: Glycerol-3-phosphate acyltransferase (GPAM), glycerol-3-phosphate acyltransferase
4. LysoPA(14:0/0:0) + Linoleoyl-CoA => Coenzyme A + PA(14:0/18:2(9Z,12Z)); catalyst: 1-Acyl-sn-glycerol-3-phosphate acyltransferase epsilon

Proteins
Glycerol-3-phosphate dehydrogenase [NAD(+)], cytoplasmic (GPD1, P21695); 1-Acyl-sn-glycerol-3-phosphate acyltransferase epsilon (AGPAT5, Q9NUQ2); Phosphatidate cytidylyltransferase 2 (CDS2, O95674); CDP-diacylglycerol--glycerol-3-phosphate 3-phosphatidyltransferase, mitochondrial (PGS1, Q32NB8); Phosphatidylglycerophosphatase and protein-tyrosine phosphatase 1 (PTPMT1, Q8WUK0); Cardiolipin synthase (CRLS1, Q9UJA2); Glycerol-3-phosphate acyltransferase

Genes in the diagram
GPAM

Metabolites
CDP-DG(14:0/18:2(9Z,12Z)); CDP-DG(16:1(9Z)/16:1(9Z)); Coenzyme A; Cytidine monophosphate; Cytidine triphosphate; Dihydroxyacetone phosphate; Glycerol 3-phosphate; Hydrogen Ion; Linoleoyl-CoA; LysoPA(14:0/0:0); NAD; NADH; PA(14:0/18:2(9Z,12Z)); PG(16:0/16:0); PGP(14:0/18:2(9Z,12Z)); Phosphate; Pyrophosphate; Tetradecanoyl-CoA ; Water

Description
Cardiolipin (CL) is an important component of the inner mitochondrial membrane where it constitutes about 20% of the total lipid composition. It is essential for the optimal function of numerous enzymes that are involved in mitochondrial energy metabolism (Wikipedia). Cardiolipin biosynthesis occurs mainly in the mitochondria, but there also exists an alternative synthesis route for CDP-diacylglycerol that takes place in the endoplasmic reticulum. This second route may supplement this pathway. All membrane-localized enzymes are coloured dark green in the image. First, dihydroxyacetone phosphate (or glycerone phosphate) from glycolysis is used by the cytosolic enzyme glycerol-3-phosphate dehydrogenase [NAD(+)] to synthesize sn-glycerol 3-phosphate. Second, the mitochondrial outer membrane enzyme glycerol-3-phosphate acyltransferase esterifies an acyl-group to the sn-1 position of sn-glycerol 3-phosphate to form 1-acyl-sn-glycerol 3-phosphate (lysophosphatidic acid or LPA). Third, the enzyme 1-acyl-sn-glycerol-3-phosphate acyltransferase converts LPA into phosphatidic acid (PA or 1,2-diacyl-sn-glycerol 3-phosphate) by esterifying an acyl-group to the sn-2 position of the glycerol backbone. PA is then transferred to the inner mitochondrial membrane to continue cardiolipin synthesis. Fourth, magnesium-dependent phosphatidate cytidylyltransferase catalyzes the conversion of PA into CDP-diacylglycerol. Fifth, CDP-diacylglycerol--glycerol-3-phosphate 3-phosphatidyltransferase synthesizes phosphatidylglycerophosphate (PGP). Sixth, phosphatidylglycerophosphatase and protein-tyrosine phosphatase dephosphorylates PGP to form phosphatidylglycerol (PG). Last, cardiolipin synthase catalyzes the synthesis of cardiolipin by transferring a phosphatidyl group from a second CDP-diacylglycerol to PG. It requires a divalent metal cation cofactor.

References
PMID 16678169, PMID 21173190, PMID 22409430, PMID 18238778, PMID 16460752, PMID 24549054, PMID 7772607, PMID 14702039, PMID 17974005